SRR9220159.asm1 (Gibbons-Lab/2021_microbiome_course_data): Nucleotide Metabolism
Organism: an organism or community that the file does not name
47 reactions and 19 genes.
The model file names no subsystems; reactions are grouped by the subsystem or pathway that their identifiers have in BiGG, VMH, KEGG or MetaCyc, so a group may be only a fragment of its pathway.

1. Adenylate kinase (Inorganic triphosphate), EC 2.7.4.3
   AMP + Inorganic triphosphate <=> ADP + Diphosphate  (cytosol)
   Genes: k141_60_24

2. Adenylate kinase (Inorganic triphosphate)
   AMP + Inorganic triphosphate <=> ADP + Diphosphate  (cytosol)
   Genes: k141_60_24

3. NCAIR synthetase and NCAIR mutase
   5-amino-1-(5-phospho-D-ribosyl)imidazole + ATP + Bicarbonate => 5-amino-1-(5-phospho-D-ribosyl)imidazole-4-carboxylate + ADP + H+ + Phosphate  (cytosol)
   Genes: k141_232_30 and k141_232_31

4. ATP pyridoxal 5'-phosphotransferase
   ATP + Pyridoxamine => ADP + Pyridoxamine 5'-phosphate + H+  (cytosol)
   Genes: k141_54_57

5. Carbamate kinase
   ATP + CO2 + Ammonium => ADP + Carbamoyl phosphate + 2 H+  (cytosol)
   Genes: k141_206_97

6. Aspartate carbamoyltransferase
   L-Aspartate + Carbamoyl phosphate => N-Carbamoyl-L-aspartate + H+ + Phosphate  (cytosol)
   Genes: k141_68_27

7. DTTP cytidine 5'-phosphotransferase
   Cytidine + DTTP <=> CMP + DTDP + H+  (cytosol)
   Genes: k141_54_26

8. CTP synthase  NH3, EC 6.3.4.2
   ATP + Ammonium + UTP => ADP + CTP + 2 H+ + Phosphate  (cytosol)
   Genes: k141_215_72

9. Cytidine kinase (ATP)
   ATP + Cytidine => ADP + CMP + H+  (cytosol)
   Genes: k141_54_26

10. Cytidine kinase (GTP)
   Cytidine + GTP => CMP + GDP + H+  (cytosol)
   Genes: k141_54_26

11. Cytidylate kinase (dCMP,dGTP)
   Cytidine + DGTP <=> CMP + DGDP + H+  (cytosol)
   Genes: k141_54_26

12. DATP cytidine 5'-phosphotransferase
   Cytidine + DATP => CMP + DADP + H+  (cytosol)
   Genes: k141_54_26

13. DATP uridine 5'-phosphotransferase
   DATP + Uridine => DADP + UMP + H+  (cytosol)
   Genes: k141_54_26

14. DCTP cytidine 5'-phosphotransferase
   Cytidine + DCTP => CMP + DCDP + H+  (cytosol)
   Genes: k141_54_26

15. DGTP uridine 5'-phosphotransferase
   DGTP + Uridine => DGDP + UMP + H+  (cytosol)
   Genes: k141_54_26

16. Dihydoorotic acid dehydrogenase NAD
   (S)-Dihydroorotate + NAD+ => H+ + NADH + Orotate  (cytosol)
   Genes: k141_41_52

17. Deoxyribokinase
   ATP + Deoxyribose => 2-Deoxy-D-ribose 5-phosphate + ADP + H+  (cytosol)
   Genes: k141_90_6

18. DTTP uridine 5'-phosphotransferase
   DTTP + Uridine => DTDP + UMP + H+  (cytosol)
   Genes: k141_54_26

19. DUTP cytidine 5'-phosphotransferase
   Cytidine + DUTP => CMP + DUDP + H+  (cytosol)
   Genes: k141_54_26

20. DUTP diphosphatase
   DUTP + H2O => DUMP + Diphosphate + H+  (cytosol)
   Genes: k141_87_46

21. 5'-nucleotidase (dUMP)
   DUMP + H2O => Deoxyuridine + Phosphate  (cytosol)
   Genes: k141_60_18

22. Deoxyuridine phosphorylase
   Deoxyuridine + Phosphate <=> 2-Deoxy-D-ribose 1-phosphate + Uracil  (cytosol)
   Genes: k141_253_47 or k141_253_49

23. Purine-nucleoside phosphorylase (Deoxyadenosine)
   Deoxyadenosine + Phosphate <=> 2-Deoxy-D-ribose 1-phosphate + Adenine  (cytosol)
   Genes: k141_253_49

24. Purine-nucleoside phosphorylase (Deoxyguanosine)
   Deoxyguanosine + Phosphate <=> 2-Deoxy-D-ribose 1-phosphate + Guanine  (cytosol)
   Genes: k141_253_49

25. Purine-nucleoside phosphorylase (Deoxyinosine)
   Deoxyinosine + Phosphate <=> 2-Deoxy-D-ribose 1-phosphate + Hypoxanthine  (cytosol)
   Genes: k141_253_49

26. Purine-nucleoside phosphorylase (Inosine)
   Inosine + Phosphate <=> Hypoxanthine + Alpha-D-Ribose 1-phosphate  (cytosol)
   Genes: k141_253_49

27. Purine-nucleoside phosphorylase (Adenosine)
   Adenosine + Phosphate <=> Adenine + Alpha-D-Ribose 1-phosphate  (cytosol)
   Genes: k141_253_49

28. Purine-nucleoside phosphorylase (Xanthosine)
   Phosphate + Xanthosine <=> Alpha-D-Ribose 1-phosphate + Xanthine  (cytosol)
   Genes: k141_253_49

29. Pyrimidine-nucleoside phosphorylase (cytosine)
   Cytidine + Phosphate <=> Cytosine + Alpha-D-Ribose 1-phosphate  (cytosol)
   Genes: k141_253_47

30. DUTP uridine 5'-phosphotransferase
   DUTP + Uridine => DUDP + UMP + H+  (cytosol)
   Genes: k141_54_26

31. Glutamyl-tRNA synthetase
   ATP + L-Glutamate + TRNA (Glu) => AMP + L-Glutamyl-tRNA(Glu) + Diphosphate  (cytosol)
   Genes: k141_53_4

32. 5-Methylcytosine aminohydrolase, EC 3.5.4.1
   5-Methylcytosine + H2O + H+ => Ammonium + Thymine  (cytosol)
   Genes: k141_126_11 or k141_60_151

33. Nucleoside triphosphate pyrophosphorylase (ditp)
   DITP(4-) + H2O => DIMP C10H12N4O7P + Diphosphate + H+  (cytosol)
   Genes: k141_206_5

34. Nucleoside triphosphate pyrophosphorylase (xtp)
   H2O + XTP => Diphosphate + Xanthosine 5'-phosphate + H+  (cytosol)
   Genes: k141_206_5

35. Nucleoside triphosphate pyrophosphorylase (dgtp)
   DGTP + H2O => DGMP + Diphosphate + H+  (cytosol)
   Genes: k141_206_5

36. Nucleoside triphosphate pyrophosphorylase (gtp)
   GTP + H2O => GMP + Diphosphate + H+  (cytosol)
   Genes: k141_206_5

37. Nucleoside triphosphate pyrophosphorylase (utp)
   H2O + UTP => Diphosphate + UMP + H+  (cytosol)
   Genes: k141_206_5

38. Nucleoside triphosphate pyrophosphorylase (itp)
   H2O + ITP => IMP + Diphosphate + H+  (cytosol)
   Genes: k141_206_5

39. Purine-nucleoside phosphorylase (Guanosine)
   Guanosine + Phosphate => Guanine + Alpha-D-Ribose 1-phosphate  (cytosol)
   Genes: k141_253_49

40. Pyrimidine-nucleoside phosphorylase (uracil)
   Phosphate + Uridine => Alpha-D-Ribose 1-phosphate + Uracil  (cytosol)
   Genes: k141_253_47

41. UTP cytidine 5'-phosphotransferase
   Cytidine + UTP => CMP + UDP + H+  (cytosol)
   Genes: k141_54_26

42. DCTP uridine 5'-phosphotransferase
   DCTP + Uridine => DCDP + UMP + H+  (cytosol)
   Genes: k141_54_26

43. UTP uridine 5'-phosphotransferase
   Uridine + UTP => UDP + UMP + H+  (cytosol)
   Genes: k141_54_26

44. Uridine kinase (ATP:Uridine)
   ATP + Uridine => ADP + UMP + H+  (cytosol)
   Genes: k141_54_26

45. Uridine kinase (GTP:Uridine)
   GTP + Uridine => GDP + UMP + H+  (cytosol)
   Genes: k141_54_26

46. Uridine kinase (ITP:Uridine)
   ITP + Uridine => IDP + UMP + H+  (cytosol)
   Genes: k141_54_26

47. ITP cytidine 5'-phosphotransferase
   Cytidine + ITP => CMP + IDP + H+  (cytosol)
   Genes: k141_41_17

Genes: k141_60_24, k141_232_30, k141_232_31, k141_68_27, k141_54_57, k141_206_97, k141_54_26, k141_215_72, k141_41_52, k141_90_6, k141_253_47, k141_253_49, k141_87_46, k141_53_4, k141_126_11, k141_60_151, k141_60_18, k141_206_5, k141_41_17